AGORA2 Streptococcus dysgalactiae subsp equisimilis AC 2713, a genome-scale metabolic model of Streptococcus dysgalactiae subsp equisimilis AC 2713: subsystems with one or two reactions

Benzoate degradation
1. 4-oxalocrotonate tautomerase, EC 5.3.2.6
   2-Hydroxymuconate <=> 4-Oxalocrotonate  (cytosol)
   Genes: WP_003053309.1 or SDSE_RS15015

Toluene degradation
1. (3S)-3-Hydroxyacyl-CoA:NAD+ oxidoreductase
   (Hydroxymethylphenyl)succinyl-CoA + NAD+ <=> Benzoylsuccinyl-CoA + H+ + NADH  (cytosol)
   Genes: SDSE_RS18800
2. 4-Carboxymethyl-4-methylbut-2-en-1,4-olide methylmutase
   4-Methylmuconolactone <=> 3-Methylmuconolactone  (cytosol)
   Genes: WP_015057187.1

Carbon fixation pathways in prokaryotes
1. 3-Hydroxypropionyl-CoA hydro-lyase
   3-hydroxypropanoyl-CoA(4-) <=> H2O + acryloyl-CoA(4-)  (cytosol)
   Genes: SDSE_RS18800 or I6H74_RS03580 [WP_003052523.1]

Aminobenzoate degradation
1. 4-Nitrophenyl phosphate phosphohydrolase, EC 3.1.3.1, 3.1.3.2, 3.1.3.41
   4-nitrophenyl phosphate(2-) + H2O => H+ + phosphate + 4-Hydroxynitrobenzene, p-Nitrophenol  (cytosol)
   Genes: WP_003062386.1
2. Mandelonitrile benzaldehyde-lyase
   Benzaldehyde cyanohydrin <=> Benzaldehyde + hydrogen cyanide  (cytosol)
   Genes: I6H74_RS08280 [WP_012767198.1]

Steroid metabolism
1. Acetyl-CoA:cortisol O-acetyltransferase
   Acetyl-CoA + cortisol <=> CoA + Hydrocortisone acetate  (cytosol)
   Genes: WP_015057280.1
2. 3alpha,7alpha,24-trihydroxy-5beta-cholestanoyl-CoA oxidoreductase (NAD)
   25(S)-trihydroxycoprostanoyl-CoA + NAD+ <=> 3a,7a-Dihydroxy-5b-24-oxocholestanoyl-CoA + H+ + NADH  (cytosol)
   Genes: SDSE_RS18800

Lysine metabolism
1. Lysine biosynthesis AAA pathway 2/AcetylCoA to Lysine
   N2-Acetyl-L-aminoadipyl-delta-phosphate + NADPH => N2-Acetyl-L-aminoadipate semialdehyde + NADP+ + phosphate  (cytosol)
   Genes: WP_015057585.1 or SDSE_RS15560
2. N2-(D-1-carboxylethyl)-L-lysine:NADP+ oxidoreductase (L-lysine-forming)
   H2O + Lysopine + NADP+ <=> H+ + L-lysine + NADPH + Pyruvate  (cytosol)
   Genes: SDSE_RS11350 or WP_015057204.1

Biotin metabolism
1. biotin-carboxyl-carrier-protein:carbon-dioxide ligase (ADP-forming)
   Holocarboxylase (biotin covalent bound to Lys residue of apoC) + ATP + Bicarbonate => ADP + Carboxybiotin-carboxyl-carrier protein + H+ + phosphate  (cytosol)
   Genes: (unknown gene and SDSE_RS19445 and SDSE_RS19435 and SDSE_RS17405) or WP_012766418.1
2. Biotin synthase, EC 2.8.1.6
   S-Adenosyl-L-methionine + Dethiobiotin + Sulfur => Biotin + 5-Deoxyadenosine + H+ + L-methionine  (cytosol)
   Genes: 759913.3.334.peg

Atrazine degradation
1. biuret amidohydrolase
   Biuret + H2O <=> Allophanate + Ammonium  (cytosol)
   Genes: WP_012766836.1 or WP_015057269.1 or SDSE_RS11890 or SDSE_RS14675
2. Biuret amidohydrolase
   Biuret + H2O + H+ <=> CO2 + Ammonium + Urea  (cytosol)
   Genes: SDSE_RS14675 or WP_012766836.1 or WP_015057269.1 or SDSE_RS11890

C5-branched dibasic acid metabolism
1. (3S)-citryl-CoA oxaloacetate-lyase (acetyl-CoA-forming)
   (3S)-Citryl-CoA <=> Acetyl-CoA + H+ + Oxaloacetate  (cytosol)
   Genes: SDSE_RS11710
2. methyloxaloacetate carboxy-lyase (2-oxobutanoate-forming)
   2-Oxobutanoate + CO2 <=> H+ + Methyloxaloacetate  (cytosol)
   Genes: WP_015057509.1 or SDSE_RS14705

Heme synthesis
1. Coproporphyrinogen Oxidase (O2 Required), EC 1.3.3.3
   Coproporphyrinogen III + 2 H+ + O2 => 2 CO2 + 2 H2O + Protoporphyrinogen IX  (cytosol)
   Genes: SDSE_RS16290

tRNA Charging
1. Glutamyl-tRNA synthetase, EC 6.1.1.17
   ATP + L-glutamate + tRNA (Glu) => AMP + L-Glutamyl-tRNA(Glu) + Diphosphate  (cytosol)
   Genes: SDSE_RS20220

Glycosphingolipid metabolism
1. Beta-Galactosidase, EC 3.2.1.23
   gibberellin A1(1-) + H2O => GA2 + D-Galactose  (cytosol)
   Genes: WP_015057950.1 or SDSE_RS18690 or WP_003059432.1

Arachidonic acid metabolism
1. Glutathione Peroxidase, EC 1.11.1.9
   5(S)-HPETE(1-) + 2 Reduced glutathione => 5(S)-HETE + Oxidized glutathione + H2O  (cytosol)
   Genes: I6H74_RS09270 [WP_015057427.1]

Biosynthesis of siderophore group nonribosomal peptides
1. isochorismatase, EC 3.3.2.1
   H2O + Isochorismate => 2,3-Dihydro-2,3-dihydroxybenzoate + Pyruvate  (cytosol)
   Genes: WP_015058064.1 or SDSE_RS12455 or WP_003053865.1

Lipopolysaccharide biosynthesis
1. 3-deoxy-manno-octulosonate cytidylyltransferase, EC 2.7.7.38
   CTP + 3-Deoxy-D-manno-2-octulosonate => CMP-3-deoxy-D-manno-octulosonate + Diphosphate  (cytosol)
   Genes: WP_015057263.1 or SDSE_RS11855
2. dTDP-4-dehydrorhamnose reductase, reversible, EC 1.1.1.133
   dTDP-4-dehydro-6-deoxy-L-mannose(2-) + H+ + NADPH <=> dTDP-L-rhamnose + NADP+  (cytosol)
   Genes: SDSE_RS14325 or SDSE_RS14325

Histone phosphorylation
1. [Protein]-L-serine epimerase
   Protein serine <=> [Protein]-D-serine  (cytosol)
   Genes: racE [WP_003058984.1] or SDSE_RS12665
2. ATP:protein-L-histidine N(pi)-phosphotransferase
   ATP + Protein histidine => ADP + H+ + Protein N-pros-phosphohistidine  (cytosol)
   Genes: SDSE_RS11330 or I6H74_RS00900 [WP_015057203.1]

Limonene and pinene degradation
1. cis-2-Methyl-5-isopropylhexa-2,5-dienal dehydrogenase
   cis-2-Methyl-5-isopropylhexa-2,5-dienal + H2O + NAD+ <=> cis-2-Methyl-5-isopropylhexa-2,5-dienoic acid + 2 H+ + NADH  (cytosol)
   Genes: WP_015057585.1 or SDSE_RS15560
2. trans-2-Methyl-5-isopropylhexa-2,5-dienal dehydrogenase
   H2O + NAD+ + trans-2-Methyl-5-isopropylhexa-2,5-dienal <=> 2 H+ + NADH + trans-2-Methyl-5-isopropylhexa-2,5-dienoic acid  (cytosol)
   Genes: SDSE_RS15560 or WP_015057585.1

Primary amine metabolism
1. N-Methyl-2-oxoglutaramate methylamidohydrolase
   H2O + N-Methyl-2-oxoglutaramate <=> 2-Oxoglutarate + methylammonium  (cytosol)
   Genes: WP_015057239.1 or WP_003062289.1 or scrM [WP_003055557.1] or WP_003060129.1

Unassigned
1. Oxaloacetate Decarboxylase, EC 1.1.1.38, 1.1.1.40, 4.1.1.-, 4.1.1.3
   H+ + Oxaloacetate => CO2 + Pyruvate  (cytosol)
   Genes: (SDSE_RS15440 or SDSE_RS15355) or (SDSE_RS15395 or SDSE_RS15430) or (SDSE_RS15390 or SDSE_RS15425) or (WP_015057509.1 or SDSE_RS14705)
2. ATP:(R)-Glycerate 3-Phosphotransferase Ec:2.7.1.31
   ATP + D-glycerate => 3-Phospho-D-glycerate + ADP + H+  (cytosol)
   Genes: SDSE_RS18500 or SDSE_RS15545

Cyanoamino acid metabolism
1. (Z)-phenylacetaldehyde-oxime hydro-lyase
   (Z)-Phenylacetaldehyde oxime <=> Benzyl cyanide + H2O  (cytosol)
   Genes: WP_015058024.1 or SDSE_RS19690

Oxidative phosphorylation
1. Inorganic Diphosphatase, EC 3.6.1.1
   H2O + Diphosphate => H+ + 2 phosphate  (cytosol)
   Genes: I6H74_RS10305 [WP_003060977.1] or SDSE_RS12745

Lipoate metabolism
1. RE1944, EC 2.3.1.65
   ATP + Lipoate <=> lipoyl-AMP(1-) + Diphosphate  (cytosol)
   Genes: SDSE_RS16325 or SDSE_RS15605

Selenoamino acid metabolism
1. Se-Adenosylselenohomocysteine Hydrolase, EC 3.3.1.1
   H2O + Se-Adenosylselenohomocysteine => Adenosine + Selenohomocysteine  (cytosol)
   Genes: WP_003053865.1 or SDSE_RS12455 or WP_015058064.1

ROS detoxification
1. Superoxide Dismutase, EC 1.15.1.1
   2 H+ + 2 superoxide => Hydrogen peroxide + O2  (cytosol)
   Genes: SDSE_RS17575
2. hydrogen peroxide reductase (thioredoxin), EC 1.11.1.7
   Hydrogen peroxide + Reduced thioredoxin => 2 H2O + Oxidized thioredoxin  (cytosol)
   Genes: SDSE_RS19805

Taurine and hypotaurine metabolism
1. Hypotaurine:NAD+ Oxidoreductase
   H2O + Hypotaurine + NAD+ <=> H+ + NADH + Taurine  (cytosol)
   Genes: WP_003061131.1
2. L-arginine:taurine amidinotransferase
   L-arginine + Taurine <=> Ornithine + Taurocyamine  (cytosol)
   Genes: WP_015057277.1 or SDSE_RS11925 or SDSE_RS11505 or fsa [WP_002983569.1] or SDSE_RS19150

CoA catabolism
1. ATP:Pantothenate 4-Phosphotransferase, EC 2.7.1.33
   N-[(R)-pantothenoyl]-L-cysteinate + ATP <=> N-((R)-4-Phosphopantothenoyl)-L-cysteine + ADP + H+  (cytosol)
   Genes: SDSE_RS15695

Bile acid synthesis
1. Alcohol Dehydrogenase Bile Acid Biosynthesis
   NAD+ + 5beta-cholestane-3alpha,7alpha,26-triol <=> H+ + NADH + 3alpha,7alpha-dihydroxy-5beta-cholestan-26-al  (cytosol)
   Genes: SDSE_RS10955 or SDSE_RS10960